Path2Models BMID000000141037: C5-Branched dibasic acid metabolism
Organism: Acidothermus cellulolyticus (strain ATCC 43068 / 11B)
5 reactions and 9 genes.
The model assigns no subsystems; reactions are grouped by the KEGG pathway of their KEGG reaction, so a group may be only a fragment of its pathway. Arrows are two-way because the pipeline did not curate directions.

reaction | equation | compartment | EC | gene rule | PMID
MNXR15483_i: R03898 | H2O + citraconate(2-) ⇌ D-erythro-3-methylmalate(2-) | intracellular | 4.2.1.35 | Acel_1590 or Acel_1591 | -
MNXR14719_i: (2R,3S)-3-methylmalate:NAD+ oxidoreductase | NADH(2-) + CO(2) + 2-oxobutanoate ⇌ D-erythro-3-methylmalate(2-) + NAD(+) | intracellular | 1.1.1.85, 1.1.1.n5 | Acel_0710 | -
MNXR7636_i: (R)-2-Methylmalate hydro-lyase | H2O + citraconate(2-) ⇌ D-citramalate(2-) | intracellular | 4.2.1.35 | Acel_1590 or Acel_1591 | -
MNXR392_i: pyruvate:pyruvate acetaldehydetransferase (decarboxylating) | H(+) + 2 pyruvate ⇌ CO(2) + 2-acetyllactate | intracellular | 2.2.1.6, 4.1.3.18 | Acel_0706 or Acel_0707 or MetaCyc_GIXW_720_MONOMER or MetaCyc_GIXW_721_MONOMER | -
MNXR3139_i: Itaconate:CoA ligase (ADP-forming) | CoA + itaconate(2-) + ATP ⇌ itaconyl-CoA(5-) + ADP + phosphate | intracellular | 6.2.1.5 | Acel_0380 or Acel_0381 | -

Genes: Acel_1590, Acel_1591, Acel_0710, Acel_0706, Acel_0707, MetaCyc_GIXW_720_MONOMER, MetaCyc_GIXW_721_MONOMER, Acel_0380, Acel_0381